One subsystem of EMBL GEMs Eubacterium ramulus ATCC 29099, a genome-scale metabolic model of Eubacterium ramulus ATCC 29099: 62 reactions and 16 genes.
The model file names no subsystems; reactions are grouped by the subsystem or pathway that their identifiers have in BiGG, VMH, KEGG or MetaCyc, so a group may be only a fragment of its pathway.

- 1,2-Diacyl-sn-glycerol (dioctadec-11-enoyl, n-C18:1) [periplasm] → 1,2-Diacyl-sn-glycerol (dioctadec-11-enoyl, n-C18:1) [cytosol]. 1,2 diacylglycerol transport via flipping (periplasm to cytoplasm, n-C18:1), no gene assigned.
- 2-hexadecanoyl-sn-glycerol 3-phosphate [periplasm] → 2-hexadecanoyl-sn-glycerol 3-phosphate [cytosol]. 2-Acyl-sn-glycero-3-phosphatidate (n-C16:0) transporter via facilitated diffusion (periplasm), no gene assigned.
- 2-octadec-11-enoyl-sn-glycerol 3-phosphate [periplasm] → 2-octadec-11-enoyl-sn-glycerol 3-phosphate [cytosol]. 2-Acyl-sn-glycero-3-phosphatidate (n-C18:1) transporter via facilitated diffusion (periplasm), no gene assigned.
- 2-Acyl-sn-glycero-3-phosphoethanolamine (n-C12:0) [periplasm] → 2-Acyl-sn-glycero-3-phosphoethanolamine (n-C12:0) [cytosol]. 2-Acyl-sn-glycero-3-phosphoethanolamine (n-C12:0) transporter via facilitated diffusion (periplasm), no gene assigned.
- 2-Acyl-sn-glycero-3-phosphoethanolamine (n-C14:0) [periplasm] → 2-Acyl-sn-glycero-3-phosphoethanolamine (n-C14:0) [cytosol]. 2-Acyl-sn-glycero-3-phosphoethanolamine (n-C14:0) transporter via facilitated diffusion (periplasm), no gene assigned.
- 2-Acyl-sn-glycero-3-phosphoethanolamine (n-C14:1) [periplasm] → 2-Acyl-sn-glycero-3-phosphoethanolamine (n-C14:1) [cytosol]. 2-Acyl-sn-glycero-3-phosphoethanolamine (n-C14:1) transporter via facilitated diffusion (periplasm), no gene assigned.
- 2-Acyl-sn-glycero-3-phosphoethanolamine (n-C16:0) [periplasm] → 2-Acyl-sn-glycero-3-phosphoethanolamine (n-C16:0) [cytosol]. 2-Acyl-sn-glycero-3-phosphoethanolamine (n-C16:0) transporter via facilitated diffusion (periplasm), no gene assigned.
- 2-Acyl-sn-glycero-3-phosphoethanolamine (n-C16:1) [periplasm] → 2-Acyl-sn-glycero-3-phosphoethanolamine (n-C16:1) [cytosol]. 2-Acyl-sn-glycero-3-phosphoethanolamine (n-C16:1) transporter via facilitated diffusion (periplasm), no gene assigned.
- 2-Acyl-sn-glycero-3-phosphoethanolamine (n-C18:1) [periplasm] → 2-Acyl-sn-glycero-3-phosphoethanolamine (n-C18:1) [cytosol]. 2-Acyl-sn-glycero-3-phosphoethanolamine (n-C18:1) transporter via facilitated diffusion (periplasm), no gene assigned.
- 2-Acyl-sn-glycero-3-phosphoglycerol (n-C12:0) [periplasm] → 2-Acyl-sn-glycero-3-phosphoglycerol (n-C12:0) [cytosol]. 2-Acyl-sn-glycero-3-phosphoglycerol (n-C12:0) transporter via facilitated diffusion (periplasm), no gene assigned.
- 2-Acyl-sn-glycero-3-phosphoglycerol (n-C14:0) [periplasm] → 2-Acyl-sn-glycero-3-phosphoglycerol (n-C14:0) [cytosol]. 2-Acyl-sn-glycero-3-phosphoglycerol (n-C14:0) transporter via facilitated diffusion (periplasm), no gene assigned.
- 2-Acyl-sn-glycero-3-phosphoglycerol (n-C16:0) [periplasm] → 2-Acyl-sn-glycero-3-phosphoglycerol (n-C16:0) [cytosol]. 2-Acyl-sn-glycero-3-phosphoglycerol (n-C16:0) transporter via facilitated diffusion (periplasm), no gene assigned.
- 2-Acyl-sn-glycero-3-phosphoglycerol (n-C16:1) [periplasm] → 2-Acyl-sn-glycero-3-phosphoglycerol (n-C16:1) [cytosol]. 2-Acyl-sn-glycero-3-phosphoglycerol (n-C16:1) transporter via facilitated diffusion (periplasm), no gene assigned.
- 2-Acyl-sn-glycero-3-phosphoglycerol (n-C18:0) [periplasm] → 2-Acyl-sn-glycero-3-phosphoglycerol (n-C18:0) [cytosol]. 2-Acyl-sn-glycero-3-phosphoglycerol (n-C18:0) transporter via facilitated diffusion (periplasm), no gene assigned.
- H+ [periplasm] + 4-Hydroxyphenylacetate [periplasm] → H+ [cytosol] + 4-Hydroxyphenylacetate [cytosol]. 4 hydroxyphenylacetate transport in via proton symport periplasm, encoded by ACIRUQ_RS03255 [WP_021739492_1].
- Acetoacetate [periplasm] + H+ [periplasm] ⇌ Acetoacetate [cytosol] + H+ [cytosol]. Acetoacetate transport via proton symport  (periplasm), encoded by ACIRUQ_RS00375 [WP_022036677_1].
- Acetate [periplasm] + Sodium [periplasm] ⇌ Acetate [cytosol] + Sodium [cytosol]. Na+/Acetate symport (periplasm), encoded by WP_021739851.1.
- Adenine [periplasm] + H+ [periplasm] ⇌ Adenine [cytosol] + H+ [cytosol]. Adenine transport via proton symport (reversible) (periplasm), encoded by WP_021740345.1.
- Agmatine [cytosol] + L-Arginine [periplasm] ⇌ L-Arginine [cytosol] + Agmatine [periplasm]. Arginine/agmatine antiport (periplasm), no gene assigned.
- L-Aspartate [periplasm] + H+ [periplasm] → L-Aspartate [cytosol] + H+ [cytosol]. L-aspartate transport in via proton symport (periplasm), encoded by WP_021740134.1.
- Butyrate (n-C4:0) [periplasm] + H+ [periplasm] ⇌ Butyrate (n-C4:0) [cytosol] + H+ [cytosol]. Butyrate transport via proton symport, reversible (periplasm), encoded by ACIRUQ_RS00375 [WP_022036677_1].
- Cytosine [periplasm] + H+ [periplasm] → Cytosine [cytosol] + H+ [cytosol]. Cytosine transport in via proton symport (periplasm), encoded by WP_044964244.1.
- GTP [cytosol] + H2O [cytosol] + Fe2+ [periplasm] → Fe2+ [cytosol] + GDP [cytosol] + H+ [cytosol] + Phosphate [cytosol]. Iron (II) transport via ABC system (GTP) (periplasm), encoded by WP_021738744.1.
- GTP [cytosol] + H2O [cytosol] + Fe3+ [periplasm] → Fe3+ [cytosol] + GDP [cytosol] + H+ [cytosol] + Phosphate [cytosol]. Iron (III) transport via ABC system (GTP) (periplasm), encoded by WP_021738744.1.
- Formamide [cytosol] ⇌ Formamide [periplasm]. Formamide transport, no gene assigned.
- L-Glutamate [periplasm] + H+ [periplasm] ⇌ L-Glutamate [cytosol] + H+ [cytosol]. L-glutamate transport via proton symport, reversible (periplasm), encoded by WP_021740134.1.
- Glycolate [periplasm] + H+ [periplasm] ⇌ Glycolate [cytosol] + H+ [cytosol]. Glycolate transport via proton symport, reversible (periplasm), no gene assigned.
- Glycolate [periplasm] + Sodium [periplasm] → Glycolate [cytosol] + Sodium [cytosol]. Glycolate transport via sodium symport (periplasm), encoded by WP_021739851.1.
- Glycerol [cytosol] ⇌ Glycerol [periplasm]. Glycerol transport via channel (periplasm), spontaneous (no gene).
- H2O [periplasm] ⇌ H2O [cytosol]. H2O transport via diffusion (periplasm), spontaneous (no gene).
- H+ [periplasm] + Hexanoate (n-C6:0) [periplasm] ⇌ H+ [cytosol] + Hexanoate (n-C6:0) [cytosol]. Hexanoate transport via proton symport, reversible (periplasm), encoded by ACIRUQ_RS00375 [WP_022036677_1].
- L-alanine-L-glutamate [periplasm] + H+ [periplasm] → L-alanine-L-glutamate [cytosol] + H+ [cytosol]. L-alanyl-L-glutamate transport in via proton symport (periplasm), no gene assigned.
- H+ [periplasm] + Melibiose [periplasm] → H+ [cytosol] + Melibiose [cytosol]. Melibiose transport in via symport (periplasm), encoded by WP_021739535.1.
- ATP [cytosol] + H2O [cytosol] + 1,2-dihexadecanoyl-sn-glycerol 3-phosphate [cytosol] → ADP [cytosol] + H+ [cytosol] + Phosphate [cytosol] + 1,2-dihexadecanoyl-sn-glycerol 3-phosphate [periplasm]. Phosphatidate transport via ABC system (n-C16:0, periplasm), encoded by WP_021740245.1 or WP_044962590.1.
- ATP [cytosol] + H2O [cytosol] + 1,2-dioctadec-11-enoyl-sn-glycerol 3-phosphate [cytosol] → ADP [cytosol] + H+ [cytosol] + Phosphate [cytosol] + 1,2-dioctadec-11-enoyl-sn-glycerol 3-phosphate [periplasm]. Phosphatidate transport via ABC system (n-C18:1, periplasm), encoded by WP_021740245.1 or WP_044962590.1.
- Sodium [periplasm] + Phenylacetic acid [periplasm] ⇌ Sodium [cytosol] + Phenylacetic acid [cytosol]. Phenylacetic acid transport via sodium symport MSF, encoded by WP_021739851.1.
- ATP [cytosol] + H2O [cytosol] + Phosphatidylethanolamine (didodecanoyl, n-C12:0) [cytosol] → ADP [cytosol] + H+ [cytosol] + Phosphate [cytosol] + Phosphatidylethanolamine (didodecanoyl, n-C12:0) [periplasm]. Phosphatidylethanolamine transport via ABC system (n-C12:0, periplasm), encoded by WP_021738066.1 or WP_021740245.1 or WP_044962590.1.
- ATP [cytosol] + H2O [cytosol] + Phosphatidylethanolamine (ditetradecanoyl, n-C14:0) [cytosol] → ADP [cytosol] + H+ [cytosol] + Phosphate [cytosol] + Phosphatidylethanolamine (ditetradecanoyl, n-C14:0) [periplasm]. Phosphatidylethanolamine transport via ABC system (n-C14:0, periplasm), encoded by WP_021740245.1 or WP_044962590.1.
- ATP [cytosol] + H2O [cytosol] + Phosphatidylethanolamine (ditetradec-7-enoyl, n-C14:1) [cytosol] → ADP [cytosol] + H+ [cytosol] + Phosphate [cytosol] + Phosphatidylethanolamine (ditetradec-7-enoyl, n-C14:1) [periplasm]. Phosphatidylethanolamine transport via ABC system (n-C14:1, periplasm), encoded by WP_021740245.1 or WP_044962590.1.
- ATP [cytosol] + H2O [cytosol] + Phosphatidylethanolamine (dihexadecanoyl, n-C16:0) [cytosol] → ADP [cytosol] + H+ [cytosol] + Phosphate [cytosol] + Phosphatidylethanolamine (dihexadecanoyl, n-C16:0) [periplasm]. Phosphatidylethanolamine transport via ABC system (n-C16:0, periplasm), encoded by WP_021738066.1 or WP_021740245.1 or WP_044962590.1.
- ATP [cytosol] + H2O [cytosol] + Phosphatidylethanolamine (dihexadec-9enoyl, n-C16:1) [cytosol] → ADP [cytosol] + H+ [cytosol] + Phosphate [cytosol] + Phosphatidylethanolamine (dihexadec-9enoyl, n-C16:1) [periplasm]. Phosphatidylethanolamine transport via ABC system (n-C16:1, periplasm), encoded by WP_021738066.1 or WP_021740245.1 or WP_044962590.1.
- ATP [cytosol] + H2O [cytosol] + Phosphatidylethanolamine (dioctadec-11-enoyl, n-C18:1) [cytosol] → ADP [cytosol] + H+ [cytosol] + Phosphate [cytosol] + Phosphatidylethanolamine (dioctadec-11-enoyl, n-C18:1) [periplasm]. Phosphatidylethanolamine transport via ABC system (n-C18:1, periplasm), encoded by WP_021738066.1 or WP_021740245.1 or WP_044962590.1.
- ATP [cytosol] + H2O [cytosol] + Phosphatidylglycerol (didodecanoyl, n-C12:0) [cytosol] → ADP [cytosol] + H+ [cytosol] + Phosphate [cytosol] + Phosphatidylglycerol (didodecanoyl, n-C12:0) [periplasm]. Phosphatidylglycerol transport via ABC system (n-C12:0, periplasm), encoded by WP_021740245.1 or WP_044962590.1.
- ATP [cytosol] + H2O [cytosol] + Phosphatidylglycerol (ditetradecanoyl, n-C14:0) [cytosol] → ADP [cytosol] + H+ [cytosol] + Phosphate [cytosol] + Phosphatidylglycerol (ditetradecanoyl, n-C14:0) [periplasm]. Phosphatidylglycerol transport via ABC system (n-C14:0, periplasm), encoded by WP_021740245.1 or WP_044962590.1.
- ATP [cytosol] + H2O [cytosol] + Phosphatidylglycerol (dihexadecanoyl, n-C16:0) [cytosol] → ADP [cytosol] + H+ [cytosol] + Phosphate [cytosol] + Phosphatidylglycerol (dihexadecanoyl, n-C16:0) [periplasm]. Phosphatidylglycerol transport via ABC system (n-C16:0, periplasm), encoded by WP_021740245.1 or WP_044962590.1.
- ATP [cytosol] + H2O [cytosol] + Phosphatidylglycerol (dihexadec-9-enoyl, n-C16:1) [cytosol] → ADP [cytosol] + H+ [cytosol] + Phosphate [cytosol] + Phosphatidylglycerol (dihexadec-9-enoyl, n-C16:1) [periplasm]. Phosphatidylglycerol transport via ABC system (n-C16:1, periplasm), encoded by WP_021740245.1 or WP_044962590.1.
- ATP [cytosol] + H2O [cytosol] + Phosphatidylglycerol (dioctadecanoyl, n-C18:0) [cytosol] → ADP [cytosol] + H+ [cytosol] + Phosphate [cytosol] + Phosphatidylglycerol (dioctadecanoyl, n-C18:0) [periplasm]. Phosphatidylglycerol transport via ABC system (n-C18:0, periplasm), encoded by WP_021740245.1 or WP_044962590.1.
- ATP [cytosol] + H2O [cytosol] + Phosphatidylglycerol (dioctadec-11-enoyl, n-C18:1) [cytosol] → ADP [cytosol] + H+ [cytosol] + Phosphate [cytosol] + Phosphatidylglycerol (dioctadec-11-enoyl, n-C18:1) [periplasm]. Phosphatidylglycerol transport via ABC system (n-C18:1, periplasm), encoded by WP_021740245.1 or WP_044962590.1.
- ATP [cytosol] + H2O [cytosol] + Phosphatidylglycerophosphate (didodecanoyl, n-C12:0) [cytosol] → ADP [cytosol] + H+ [cytosol] + Phosphate [cytosol] + Phosphatidylglycerophosphate (didodecanoyl, n-C12:0) [periplasm]. Phosphatidylglycerophosphate transport via ABC system (n-C12:0, periplasm), encoded by WP_021738066.1 or WP_021740245.1 or WP_044962590.1.
- ATP [cytosol] + H2O [cytosol] + Phosphatidylglycerophosphate (ditetradecanoyl, n-C14:0) [cytosol] → ADP [cytosol] + H+ [cytosol] + Phosphate [cytosol] + Phosphatidylglycerophosphate (ditetradecanoyl, n-C14:0) [periplasm]. Phosphatidylglycerophosphate transport via ABC system (n-C14:0, periplasm), encoded by WP_021740245.1 or WP_044962590.1.
- ATP [cytosol] + H2O [cytosol] + Phosphatidylglycerophosphate (dihexadecanoyl, n-C16:0) [cytosol] → ADP [cytosol] + H+ [cytosol] + Phosphate [cytosol] + Phosphatidylglycerophosphate (dihexadecanoyl, n-C16:0) [periplasm]. Phosphatidylglycerophosphate transport via ABC system (n-C16:0, periplasm), encoded by WP_021738066.1 or WP_021740245.1 or WP_044962590.1.
- ATP [cytosol] + H2O [cytosol] + Phosphatidylglycerophosphate (dihexadec-9-enoyl, n-C16:1) [cytosol] → ADP [cytosol] + H+ [cytosol] + Phosphate [cytosol] + Phosphatidylglycerophosphate (dihexadec-9-enoyl, n-C16:1) [periplasm]. Phosphatidylglycerophosphate transport via ABC system (n-C16:1, periplasm), encoded by WP_021738066.1 or WP_021740245.1 or WP_044962590.1.
- ATP [cytosol] + H2O [cytosol] + Phosphatidylglycerophosphate (dioctadecanoyl, n-C18:0) [cytosol] → ADP [cytosol] + H+ [cytosol] + Phosphate [cytosol] + Phosphatidylglycerophosphate (dioctadecanoyl, n-C18:0) [periplasm]. Phosphatidylglycerophosphate transport via ABC system (n-C18:0, periplasm), encoded by WP_021738066.1 or WP_021740245.1 or WP_044962590.1.
- ATP [cytosol] + H2O [cytosol] + Phosphatidylglycerophosphate (dioctadec-11-enoyl, n-C18:1) [cytosol] → ADP [cytosol] + H+ [cytosol] + Phosphate [cytosol] + Phosphatidylglycerophosphate (dioctadec-11-enoyl, n-C18:1) [periplasm]. Phosphatidylglycerophosphate transport via ABC system (n-C18:1, periplasm), encoded by WP_021738066.1 or WP_021740245.1 or WP_044962590.1.
- 3 Sodium [periplasm] + Phosphate [periplasm] → 3 Sodium [cytosol] + Phosphate [cytosol]. Phosphate transport in via three Na+ symporter (periplasm), encoded by WP_021740017.1.
- Sodium [periplasm] + (R)-Pantothenate [periplasm] → Sodium [cytosol] + (R)-Pantothenate [cytosol]. Pantothenate sodium symporter (periplasm), encoded by WP_044963756.1.
- H2O [cytosol] + Diphosphate [cytosol] → 2 Phosphate [cytosol] + H+ [periplasm]. Inorganic diphosphatase (one proton translocation) (periplasm) (EC 3.6.1.1), encoded by WP_021739537.1.
- Sodium [periplasm] + Propionate (n-C3:0) [periplasm] → Sodium [cytosol] + Propionate (n-C3:0) [cytosol]. Na+/Propionate symporter (periplasm), encoded by WP_021738034.1.
- Sodium [periplasm] + L-Proline [periplasm] → Sodium [cytosol] + L-Proline [cytosol]. Na+/Proline-L symporter (periplasm), encoded by WP_021738034.1.
- H+ [periplasm] + Psicoselysine [periplasm] → H+ [cytosol] + Psicoselysine [cytosol]. Psicoselysine transport via proton symport (periplasm), no gene assigned.
- H+ [periplasm] + Xanthine [periplasm] → H+ [cytosol] + Xanthine [cytosol]. Xanthine transport in via proton symport (periplasm), encoded by WP_021738994.1.
- H+ [periplasm] + L-Xylulose [periplasm] → H+ [cytosol] + L-Xylulose [cytosol]. L-xylulose transport in via proton symport (periplasm), no gene assigned.

Genes: ACIRUQ_RS03255, ACIRUQ_RS00375, WP_021739851.1, WP_021740345.1, WP_021740134.1, WP_044964244.1, WP_021738744.1, WP_021739535.1, WP_021740245.1, WP_044962590.1, WP_021738066.1, WP_021740017.1, WP_044963756.1, WP_021739537.1, WP_021738034.1, WP_021738994.1

Subsystem: Transport, Inner Membrane